Starch and sucrose metabolism in Lactobacillus delbrueckii subsp bulgaricus ND02
Subsystem of AGORA2 Lactobacillus delbrueckii subsp bulgaricus ND02, a genome-scale metabolic model of Lactobacillus delbrueckii subsp bulgaricus ND02, version 2.01. It holds 16 reactions and 15 genes.
Reactions are grouped by the subsystem they have in other AGORA2 strains.

- Dextrin + 5 H2O => 6 D-glucose in the cytoplasm. Maltodextrin glucosidase (dextrin) (EC 3.2.1.20), encoded by LDBND_RS00830.
- Maltose + phosphate <=> beta D-Glucose 1-phosphate + D-glucose in the cytoplasm. Maltose phosphorylase (EC 2.4.1.8), encoded by (WP_013438986.1 or LDBND_RS00840) and LDBND_RS00840.
- phosphate + Trehalose <=> beta D-Glucose 1-phosphate + D-glucose in the cytoplasm. alpha,alpha-Trehalose:orthophosphate beta-D-glucosyltransferase (EC 2.4.1.64), encoded by (WP_013438986.1 or LDBND_RS00840) and LDBND_RS00840.
- 2 Sucrose <=> 1F-beta-D-Fructosylsucrose + D-glucose in the cytoplasm. Sucrose:sucrose 1F-beta-D-fructosyltransferase, encoded by WP_013439066.1 or LDBND_RS01355.
- Glycogen + phosphate => D-Glucose 1-phosphate in the cytoplasm. glycogen phosphorylase, encoded by WP_003615917.1 or LDBND_RS08460.
- 3-Phospho-D-glyceroyl phosphate + D-Glucose 1-phosphate <=> 3-Phospho-D-glycerate + Alpha-D-Glucose 1,6-bisphosphate in the cytoplasm. 3 phospho D glyceroyl phosphate alpha D glucose 1 phosphate 6 phosphotransferase, encoded by LDBND_RS08445 or LDBND_RS03770 or WP_013440068.1.
- H2O + Isomaltose, Brachiose => 2 D-glucose in the cytoplasm. Isomaltose 6-alpha-D-glucanohydrolase (EC 3.2.1.10), encoded by LDBND_RS00830.
- H2O + Maltose 6-phosphate => D-Glucose 6-phosphate + D-glucose in the cytoplasm. maltose-6-phosphate hydrolase (EC 3.2.1.122), encoded by LDBND_RS08655.
- H2O + maltoheptaose => D-glucose + Maltohexaose in the cytoplasm. Maltodextrin glucosidase (maltoheptaose) (EC 3.2.1.1), encoded by LDBND_RS00830.
- H2O + Maltohexaose => D-glucose + maltopentaose in the cytoplasm. Maltodextrin glucosidase (maltohexaose) (EC 3.2.1.1), encoded by LDBND_RS00830.
- H2O + maltopentaose => D-glucose + Maltotetraose in the cytoplasm. Maltodextrin glucosidase (maltopentaose) (EC 3.2.1.1), encoded by LDBND_RS00830.
- H2O + Maltotetraose => D-glucose + maltotriose in the cytoplasm. Maltodextrin glucosidase (maltotetraose) (EC 3.2.1.1), encoded by LDBND_RS00830.
- H2O + maltotriose => D-glucose + Maltose in the cytoplasm. Maltodextrin Glucosidase (Maltotriose) (EC 3.2.1.20), encoded by LDBND_RS00830.
- H2O + Maltose => 2 D-glucose in the cytoplasm. Alpha-Glucosidase (EC 3.2.1.20), encoded by LDBND_RS00830 or WP_013438990.1 or LDBND_RS00870.
- Acetyl-CoA + Maltose <=> Acetyl-maltose + CoA in the cytoplasm. maltose O-acetyltransferase (EC 2.3.1.79), encoded by WP_013439642.1.
- H2O + alpha,alpha-Trehalose 6-phosphate => D-Glucose 6-phosphate + D-glucose in the cytoplasm. trehalose-6-phosphate hydrolase (EC 3.2.1.93), encoded by LDBND_RS09315.